One subsystem of SRR9219895.asm1 (Gibbons-Lab/2021_microbiome_course_data), a genome-scale metabolic model of an organism or community that the file does not name: 10 reactions and 3 genes.
The model file names no subsystems; reactions are grouped by the subsystem or pathway that their identifiers have in BiGG, VMH, KEGG or MetaCyc, so a group may be only a fragment of its pathway.

reaction | equation | compartment | EC | gene rule | PMID
Phosphoribosylpyrophosphate synthetase | ATP + Alpha-D-Ribose 5-phosphate ⇌ AMP + H+ + 5-Phospho-alpha-D-ribose 1-diphosphate | cytosol | 2.7.6.1 | k141_184_4 or k141_187_21 | -
ATP phosphoribosyltransferase | ATP + 5-Phospho-alpha-D-ribose 1-diphosphate → Diphosphate + 1-(5-Phosphoribosyl)-ATP | cytosol | 2.4.2.17 | - | -
Phosphoribosyl-ATP pyrophosphatase | H2O + 1-(5-Phosphoribosyl)-ATP → H+ + Diphosphate + 1-(5-Phosphoribosyl)-AMP | cytosol | 3.6.1.31 | - | -
Histidinol-phosphatase | H2O + L-Histidinol phosphate → L-Histidinol + Phosphate | cytosol | 3.1.3.15 | - | -
Histidinol dehydrogenase, cytosol | H2O + L-Histidinol + 2 NAD+ → 3 H+ + L-Histidine + 2 NADH | cytosol | 1.1.1.23 | - | -
Histidase r | L-Histidine → Ammonium + Urocanate | cytosol | 4.3.1.3 | - | -
Urocanase | H2O + Urocanate → 4-Imidazolone-5-propanoate | cytosol | 4.2.1.49 | - | -
Imidazolonepropionase | 4-Imidazolone-5-propanoate + H2O → N-Formimidoyl-L-glutamate | cytosol | 3.5.2.7 | k141_131_23 | -
1-(5-phosphoribosyl)-5-[(5-phosphoribosylamino)methylideneamino)imidazole-4-carboxamide isomerase | 1-(5-Phosphoribosyl)-5-[(5-phosphoribosylamino)methylideneamino]imidazole-4-carboxamide ⇌ 5-[(5-phospho-1-deoxyribulos-1-ylamino)methylideneamino]-1-(5-phosphoribosyl)imidazole-4-carboxamide | cytosol | 5.3.1.16 | - | -
Imidazole-glycerol-3-phosphate synthase | L-Glutamine + 5-[(5-phospho-1-deoxyribulos-1-ylamino)methylideneamino]-1-(5-phosphoribosyl)imidazole-4-carboxamide → 5-Amino-1-(5-Phospho-D-ribosyl)imidazole-4-carboxamide + D-erythro-1-(Imidazol-4-yl)glycerol 3-phosphate + L-Glutamate + H+ | cytosol | 2.4.2.-, 4.1.3.- | - | -

Subsystem: Histidine metabolism